Cardiolipin Biosynthesis CL(8:0/11:0/i-19:0/25:0) (SMP0667910)

Organism: Rattus norvegicus
Category: Metabolite Pathway / Metabolic
Propagated by homology from SMP0226949

Summary
Cardiolipin (CL) is an important component of the inner mitochondrial membrane where it constitutes about 20% of the total lipid composition. It is essential for the optimal function of numerous enzymes that are involved in mitochondrial energy metabolism (Wikipedia). Cardiolipin biosynthesis occurs mainly in the mitochondria, but there also exists an alternative synthesis route for CDP-diacylglycerol that takes place in the endoplasmic reticulum. This second route may supplement this pathway. All membrane-localized enzymes are coloured dark green in the image. First, dihydroxyacetone phosphate (or glycerone phosphate) from glycolysis is used by the cytosolic enzyme glycerol-3-phosphate dehydrogenase [NAD(+)] to synthesize sn-glycerol 3-phosphate. Second, the mitochondrial outer membrane enzyme glycerol-3-phosphate acyltransferase esterifies an acyl-group to the sn-1 position of sn-glycerol 3-phosphate to form 1-acyl-sn-glycerol 3-phosphate (lysophosphatidic acid or LPA). Third, the enzyme 1-acyl-sn-glycerol-3-phosphate acyltransferase converts LPA into phosphatidic acid (PA or 1,2-diacyl-sn-glycerol 3-phosphate) by esterifying an acyl-group to the sn-2 position of the glycerol backbone. PA is then transferred to the inner mitochondrial membrane to continue cardiolipin synthesis. Fourth, magnesium-dependent phosphatidate cytidylyltransferase catalyzes the conversion of PA into CDP-diacylglycerol. Fifth, CDP-diacylglycerol--glycerol-3-phosphate 3-phosphatidyltransferase synthesizes phosphatidylglycerophosphate (PGP). Sixth, phosphatidylglycerophosphatase and protein-tyrosine phosphatase dephosphorylates PGP to form phosphatidylglycerol (PG). Last, cardiolipin synthase catalyzes the synthesis of cardiolipin by transferring a phosphatidyl group from a second CDP-diacylglycerol to PG. It requires a divalent metal cation cofactor.

References
PMID 15057822, PMID 22673903, PMID 15489334, PMID 15632090